One subsystem of Path2Models BMID000000140750, a genome-scale metabolic model of Methanosalsum zhilinae (strain DSM 4017 / NBRC 107636 / OCM 62 / WeN5): 3 reactions and 5 genes.
The model assigns no subsystems; reactions are grouped by the KEGG pathway of their KEGG reaction, so a group may be only a fragment of its pathway. Arrows are two-way because the pipeline did not curate directions.

- CoA + 3-oxohexanoyl-CoA <-> acetyl-CoA(4-) + butanoyl-CoA in the intracellular. butanoyl-CoA:acetyl-CoA C-butanoyltransferase (EC 2.3.1.155, 2.3.1.16, 2.3.1.9), encoded by MZHIL_RS09405 [Mzhil_1871]. KEGG R01177.
- CoA + acetoacetyl-CoA(4-) <-> 2 acetyl-CoA(4-) in the intracellular. Acetyl-CoA:acetyl-CoA C-acetyltransferase (EC 2.3.1.16, 2.3.1.9), encoded by MZHIL_RS09405 [Mzhil_1871]. KEGG R00238.
- H2O + aldehyde + NAD(+) <-> 2 H(+) + NADH(2-) + fatty acid anion in the intracellular. Aldehyde:NAD+ oxidoreductase (EC 1.2.1.3, 1.2.1.5), encoded by MZHIL_RS01875 [Mzhil_0364] or MetaCyc_GHPZ_383_MONOMER or MetaCyc_GHPZ_1097_MONOMER or MetaCyc_GHPZ_2042_MONOMER. KEGG R00538, R00631.

Genes: MZHIL_RS09405, MZHIL_RS01875, MetaCyc_GHPZ_383_MONOMER, MetaCyc_GHPZ_1097_MONOMER, MetaCyc_GHPZ_2042_MONOMER

Subsystem: Fatty acid degradation